AGORA2 Staphylococcus aureus M0513: Vitamin B2 metabolism
Organism: Staphylococcus aureus M0513
13 reactions and 12 genes.

- D-ribulose 5-phosphate(2-) => 3,4-dihydroxy-2-butanone 4-phosphate + Formate + H+ in the cytosol. 3,4-Dihydroxy-2-butanone-4-phosphate synthase (EC 4.1.99.12), encoded by 1158534.3.2642_6.peg.
- 4-(1-D-Ribitylamino)-5-aminouracil + 3,4-dihydroxy-2-butanone 4-phosphate => 6,7-Dimethyl-8-(1-D-ribityl)lumazine + 2 H2O + phosphate in the cytosol. riboflavin synthase (EC 2.5.1.9), encoded by 1158534.3.2643_8.peg.
- 2 6,7-Dimethyl-8-(1-D-ribityl)lumazine => 4-(1-D-Ribitylamino)-5-aminouracil + Riboflavin in the cytosol. riboflavin synthase (EC 2.5.1.9), encoded by 1158534.3.2641_10.peg.
- ATP + Riboflavin => ADP + FMN + H+ in the cytosol. Riboflavin Kinase (EC 2.7.1.26), encoded by 1158534.3.483_19_17.peg.
- ATP + FMN + H+ => FAD + Diphosphate in the cytosol. FMN Adenylyltransferase (EC 2.7.7.2), encoded by 1158534.3.483_19_17.peg.
- 2,5-Diamino-6-(ribosylamino)-4-(3H)-pyrimidinone 5-phosphate + H2O + H+ => 5-Amino-6-(5-phosphoribosylamino)uracil + Ammonium in the cytosol. diaminohydroxyphosphoribosylaminopryrimidine deaminase (25drapp) (EC 3.5.4.26), encoded by 1158534.3.2640_2_5.peg.
- 5-Amino-6-(5-phosphoribosylamino)uracil + H+ + NADPH => 5-Amino-6-(5-phosphoribitylamino)uracil + NADP+ in the cytosol. 5-amino-6-(5-phosphoribosylamino)uracil reductase (EC 1.1.1.193), encoded by 1158534.3.2640_2_5.peg.
- 5-Amino-6-(5-phosphoribitylamino)uracil + H2O => 4-(1-D-Ribitylamino)-5-aminouracil + phosphate in the cytosol. pyrimidine phosphatase (EC 3.1.3.-), encoded by 1158534.3.788.peg.
- 4 Fe2+ + 4 H+ + O2 => 4 Fe3+ + 2 H2O in the cytosol. Ferroxidase (EC 1.16.3.1), encoded by UIG_RS15225.
- GTP + 3 H2O => 2,5-Diamino-6-hydroxy-4-(5-phosphoribosylamino)-pyrimidine + Formate + 2 H+ + Diphosphate in the cytosol. GTP cyclohydrolase II (EC 3.5.4.25), encoded by 1158534.3.2642_6.peg.
- 2,5-Diamino-6-hydroxy-4-(5-phosphoribosylamino)-pyrimidine + H2O + H+ => 5-Amino-6-(5-phosphoribosylamino)uracil + Ammonium in the cytosol. diaminohydroxyphosphoribosylaminopyrimidine deaminase (EC 3.5.4.26), encoded by UIG_RS17250 and UIG_RS17250.
- ATP + GTP => AMP + Guanosine 3-diphosphate 5-triphosphate + H+ in the cytosol. GTP diphosphokinase (EC 2.7.6.5), encoded by UIG_RS04345 or (UIG_RS13465 or UIG_RS07870).
- H2O + NMN => phosphate + N-Ribosylnicotinamide in the cytosol. 5-Nucleotidase (dTMP) (EC 3.1.3.35, 3.1.3.5, 3.1.3.89), encoded by UIG_RS12320.